AGORA2 Escherichia coli MP021017 5: Pentose phosphate pathway
Organism: Escherichia coli MP021017 5
30 reactions and 42 genes.

reaction | equation | compartment | EC | gene rule | PMID
5DGLCNR: 5-dehydro-D-gluconate reductase | 5-Dehydro-D-gluconate + proton + Nicotinamide adenine dinucleotide phosphate - reduced <=> D-gluconate + Nicotinamide adenine dinucleotide phosphate | cytosol | 1.1.1.69 | - | -
GNK: gluconokinase | ATP + D-gluconate => 6-Phospho-D-gluconate + ADP + proton | cytosol | 2.7.1.12 | (ECMP0210175_RS19280 or WP_000108330.1) or (ECMP0210175_RS19280 or WP_000108330.1) | -
EDD: 6-phosphogluconate dehydratase | 6-Phospho-D-gluconate => 2-Dehydro-3-deoxy-D-gluconate 6-phosphate + Water | cytosol | 4.2.1.12 | 1116061.3.2101_2.peg | -
EDA: 2-dehydro-3-deoxy-phosphogluconate aldolase | 2-Dehydro-3-deoxy-D-gluconate 6-phosphate => Glyceraldehyde 3-phosphate + Pyruvate | cytosol | 4.1.2.14 | - | -
DRPAr: 2-Deoxy-D-ribose-5-phosphate acetaldehyde-lyase | 2-deoxy-D-ribose 5-phosphate(2-) <=> Acetaldehyde + Glyceraldehyde 3-phosphate | cytosol | 4.1.2.4 | ECMP0210175_RS00080 | -
TALA: Transaldolase | Glyceraldehyde 3-phosphate + Sedoheptulose 7-phosphate <=> D-Erythrose 4-phosphate + D-Fructose 6-phosphate | cytosol | 2.2.1.2 | 1116061.3.2687_41.peg or 1116061.3.45_41.peg | -
FBA3: Sedoheptulose 1,7-bisphosphate D-glyceraldehyde-3-phosphate-lyase | Sedoheptulose 1,7-bisphosphate <=> Dihydroxyacetone phosphate + D-Erythrose 4-phosphate | cytosol | 4.1.2.13 | (ECMP0210175_RS16325 or ECMP0210175_RS26645) or ECMP0210175_RS12005 or WP_000440781.1 | -
TKT2: Transketolase | D-Erythrose 4-phosphate + D-xylulose 5-phosphate(2-) <=> D-Fructose 6-phosphate + Glyceraldehyde 3-phosphate | cytosol | 2.2.1.1 | 1116061.3.2688_42.peg or 1116061.3.3254_42.peg | -
TDPGAT: D-xylulose-5-phosphate:thiamin diphosphate glycolaldehydetransferase | proton + Thiamine diphosphate + D-xylulose 5-phosphate(2-) <=> alpha,beta-Dihydroxyethyl-ThDP + Glyceraldehyde 3-phosphate | cytosol | - | WP_001687258.1 | -
TKT1: Transketolase | alpha-D-Ribose 5-phosphate + D-xylulose 5-phosphate(2-) <=> Glyceraldehyde 3-phosphate + Sedoheptulose 7-phosphate | cytosol | 2.2.1.1 | 1116061.3.2688_42.peg or 1116061.3.3254_42.peg | -
PFK_3: ATPSedoheptulose 7-phosphate 1-phosphotransferase | ATP + Sedoheptulose 7-phosphate => ADP + proton + Sedoheptulose 1,7-bisphosphate | cytosol | 2.7.1.11 | ECMP0210175_RS22020 | -
GND: Phosphogluconate Dehydrogenase | 6-Phospho-D-gluconate + Nicotinamide adenine dinucleotide phosphate => Carbon dioxide + Nicotinamide adenine dinucleotide phosphate - reduced + D-ribulose 5-phosphate(2-) | cytosol | 1.1.1.351, 1.1.1.44 | 1116061.3.2319_18.peg | -
RPE: Ribulose 5-Phosphate 3-Epimerase | D-ribulose 5-phosphate(2-) <=> D-xylulose 5-phosphate(2-) | cytosol | 5.1.3.1 | WP_000816280.1 or ECMP0210175_RS19030 | -
RPI: Ribose-5-Phosphate Isomerase | alpha-D-Ribose 5-phosphate <=> D-ribulose 5-phosphate(2-) | cytosol | 5.3.1.6 | 1116061.3.4592_40.peg | -
DRBK: Deoxyribokinase | ATP + 2-deoxy-D-ribose => 2-deoxy-D-ribose 5-phosphate(2-) + ADP + proton | cytosol | 2.7.1.15 | WP_001300603.1 or ECMP0210175_RS21175 or WP_000621656.1 | -
r0570: 2-Deoxy-D-Ribose 1-Phosphate 1, 5-Phosphomutase Ec:5.4.2.7 | 2-Deoxy-D-ribose 1-phosphate <=> 2-deoxy-D-ribose 5-phosphate(2-) | cytosol | 5.4.2.7 | (WP_000090615.1 or ECMP0210175_RS00090 or WP_001412351.1) or ECMP0210175_RS23205 | -
G6PDH2: glucose 6-phosphate dehydrogenase | D-Glucose 6-phosphate + Nicotinamide adenine dinucleotide phosphate => 6-phospho-D-glucono-1,5-lactone + proton + Nicotinamide adenine dinucleotide phosphate - reduced | cytosol | - | ECMP0210175_RS10570 or WP_000301727.1 | -
PGL: 6-Phosphogluconolactonase | 6-phospho-D-glucono-1,5-lactone + Water => 6-Phospho-D-gluconate + proton | cytosol | 3.1.1.31 | 1116061.3.786_32.peg | -
GLCDepp: Glucose dehydrogenase (ubiquinone-8 as acceptor), periplasmatic | D-glucose [periplasm] + Water [periplasm] + Ubiquinone-8 [cytosol] => D-gluconate [periplasm] + proton [periplasm] + Ubiquinol-8 [cytosol] | several | - | - | -
GLUORi: D-glucose:ubiquinone oxidoreductase | D-glucose + Ubiquinone-8 => Gluconolactone + Ubiquinol-8 | cytosol | - | WP_001687206.1 | -
GNOXmq: beta-D-Glucose:quinone 1-oxoreductase (menaquinone) | beta D-glucose + Menaquinone 8 <=> Gluconolactone + Menaquinol 8 | cytosol | - | 1116061.3.161_17.peg | -
GNOXuqi: beta-D-Glucose:quinone 1-oxoreductase (ubiquinone), irreversible | beta D-glucose + Ubiquinone-8 => Gluconolactone + Ubiquinol-8 | cytosol | - | 1116061.3.161_17.peg | -
HMR_9800: ATP:Sedoheptulose 1-Phosphotransferase | Sedoheptulose + ATP <=> Sedoheptulose 1-phosphate + ADP + proton | cytosol | 2.7.1.3 | ECMP0210175_RS25010 | -
IDOND: L-idonate 5-dehydrogenase | 5-Dehydro-D-gluconate + proton + Nicotinamide adenine dinucleotide - reduced <=> L-Idonate + Nicotinamide adenine dinucleotide | cytosol | 1.1.1.264 | - | -
PPM: Phosphopentomutase | alpha-D-Ribose 1-phosphate <=> alpha-D-Ribose 5-phosphate | cytosol | 5.4.2.-, 5.4.2.2, 5.4.2.7 | (WP_000090615.1 or ECMP0210175_RS00090 or WP_001412351.1) or (WP_000775794.1 or ECMP0210175_RS07375) or ECMP0210175_RS23205 | -
PRPPS: Phosphoribosylpyrophosphate Synthetase | ATP + alpha-D-Ribose 5-phosphate <=> AMP + proton + 5-Phospho-alpha-D-ribose 1-diphosphate | cytosol | 2.7.6.1 | ECMP0210175_RS06780 or WP_001298109.1 | -
RBK: Ribokinase | ATP + D-ribose => ADP + proton + alpha-D-Ribose 5-phosphate | cytosol | 2.7.1.15 | WP_001300603.1 or WP_000621656.1 or ECMP0210175_RS21175 | -
RBK_D: D-Ribulokinase | ATP + D-ribulose => ADP + proton + D-ribulose 5-phosphate(2-) | cytosol | 2.7.1.47 | (WP_001408196.1 or ECMP0210175_RS00510) or ECMP0210175_RS11985 or (ECMP0210175_RS12040 or WP_001195566.1) | -
RBK_L1: L-ribulokinase (L-ribulose) | ATP + L-Ribulose => ADP + proton + L-Ribulose 5-phosphate | cytosol | 2.7.1.16 | ECMP0210175_RS00510 or WP_001408196.1 | -
XYLK: Xylulokinase | ATP + D-xylulose => ADP + proton + D-xylulose 5-phosphate(2-) | cytosol | 2.7.1.17 | ECMP0210175_RS19975 or ECMP0210175_RS11960 | -

Genes: WP_001300603.1, ECMP0210175_RS21175, WP_000621656.1, ECMP0210175_RS00080, 1116061.3.2101_2.peg, ECMP0210175_RS16325, ECMP0210175_RS26645, ECMP0210175_RS12005, WP_000440781.1, ECMP0210175_RS10570, WP_000301727.1, WP_001687206.1, 1116061.3.2319_18.peg, ECMP0210175_RS19280, WP_000108330.1, 1116061.3.161_17.peg, ECMP0210175_RS25010, ECMP0210175_RS22020, 1116061.3.786_32.peg, WP_000090615.1, ECMP0210175_RS00090, WP_001412351.1, WP_000775794.1, ECMP0210175_RS07375, ECMP0210175_RS23205, ECMP0210175_RS06780, WP_001298109.1, WP_001408196.1, ECMP0210175_RS00510, ECMP0210175_RS11985, ECMP0210175_RS12040, WP_001195566.1, WP_000816280.1, ECMP0210175_RS19030, 1116061.3.4592_40.peg, 1116061.3.2687_41.peg, 1116061.3.45_41.peg, WP_001687258.1, 1116061.3.2688_42.peg, 1116061.3.3254_42.peg, ECMP0210175_RS19975, ECMP0210175_RS11960